AGORA2 Ruminococcus bicirculans ERR1022408: Urea cycle
Organism: Ruminococcus bicirculans ERR1022408
5 reactions and 4 genes.

- Acetyl-CoA + L-glutamate => N-acetyl-L-glutamate(2-) + CoA + H+ in the cytosol. N-acetylglutamate synthase (EC 2.3.1.1), encoded by ERR1022408.contigs.RAST.CDS.2824.
- 2-acetamido-5-oxopentanoate + NADP+ + phosphate <=> N-acetyl-L-gamma-glutamyl phosphate(3-) + H+ + NADPH in the cytosol. N-acetyl-g-glutamyl-phosphate reductase (EC 1.2.1.38), encoded by ERR1022408.contigs.RAST.CDS.2825.
- L-Glutamate 5-semialdehyde => 1-Pyrroline-5-carboxylate + H2O + H+ in the cytosol. L-Glutamate 5-Semialdehyde Dehydratase (Spontaneous), no gene assigned.
- Carbamoyl phosphate + Ornithine <=> L-citrulline + H+ + phosphate in the cytosol. ornithine carbamoyltransferase (EC 2.1.3.3), encoded by ERR1022408.contigs.RAST.CDS.2821.
- S-Adenosylmethioninamine + Putrescine => 5-Methylthioadenosine + H+ + Spermidine in the cytosol. Spermidine Synthase (EC 2.5.1.16), encoded by ERR1022408.contigs.RAST.CDS.1818.

Genes: ERR1022408.contigs.RAST.CDS.2824, ERR1022408.contigs.RAST.CDS.2825, ERR1022408.contigs.RAST.CDS.2821, ERR1022408.contigs.RAST.CDS.1818